One subsystem of KBase model GCF_001543285.1, a genome-scale metabolic model of Aerococcus viridans: 7 reactions and 4 genes.
The model file names no subsystems; reactions are grouped by the subsystem or pathway that their identifiers have in BiGG, VMH, KEGG or MetaCyc, so a group may be only a fragment of its pathway.

- H2O + Bactoprenyl diphosphate => Phosphate + 2 H+ + Undecaprenylphosphate in the cytosol. Undecaprenyl-diphosphate phosphohydrolase (EC 3.6.1.27), encoded by AWM76_RS05790. KEGG R05627.
- Undecaprenylphosphate + UDPMurAc(oyl-L-Ala-D-gamma-Glu-L-Lys-D-Ala-D-Ala) <=> UMP + MurAc(oyl-L-Ala-D-gamma-Glu-L-Lys-D-Ala-D-Ala)-diphospho- undecaprenol in the cytosol. UDPMurAc(oyl-L-Ala-D-gamma-Glu-L-Lys-D-Ala-D-Ala):undecaprenyl-phosphate phospho-N-acetylmuramoyl-pentapeptide-transferase (EC 2.7.8.13), encoded by mraY. KEGG R05629.
- Undecaprenylphosphate + UDP-N-acetylmuramoyl-L-alanyl-D-glutamyl-6-carboxy-L-lysyl-D-alanyl- D-alanine <=> UMP + Undecaprenyl-diphospho-N-acetylmuramoyl-L-alanyl-D-glutamyl-meso-2-6-diaminopimeloyl-D-alanyl-D-alanine in the cytosol. UDP-N-acetylmuramoyl-L-alanyl-gamma-D-glutamyl-meso-2,6-diaminopimeloyl-D-alanyl-D-alanine:undecaprenyl-phosphate phospho-N-acetylmuramoyl-pentapeptide-transferase (EC 2.7.8.13), encoded by mraY. KEGG R05630.
- UDP-N-acetylglucosamine + Undecaprenyl-diphospho-N-acetylmuramoyl-L-alanyl-D-glutamyl-meso-2-6-diaminopimeloyl-D-alanyl-D-alanine <=> UDP + Undecaprenyl-diphospho-N-acetylmuramoyl--N-acetylglucosamine-L-ala-D-glu-meso-2-6-diaminopimeloyl-D-ala-D-ala in the cytosol. UDP-N-acetyl-D-glucosamine:undecaprenyl-diphospho-N-acetylmuramoyl-L-alanyl-gamma-D-glutamyl-meso-2,6-diaminopimeloyl-D-alanyl-D-alanine 4-beta-N-acetylglucosaminlytransferase (EC 2.4.1.227), encoded by murG. KEGG R05032.
- ATP + NH3 + Undecaprenyl-diphospho-N-acetylmuramoyl--N-acetylglucosamine-L-ala-D-glu-meso-2-6-diaminopimeloyl-D-ala-D-ala => ADP + Phosphate + H+ + Undecaprenyl-diphospho-N-acetylmuramoyl-(N-acetylglucosamine)-L-alanyl-D-glutaminyl-meso-2,6-diaminopimeloyl-D-alanyl-D-alanine in the cytosol. Undecaprenyl-diphospho-N-acetylmuramoyl-(N-acetylglucosamine)- (EC 6.3.1.2), encoded by glnA.
- UDP-N-acetylglucosamine + MurAc(oyl-L-Ala-D-gamma-Glu-L-Lys-D-Ala-D-Ala)-diphospho- undecaprenol <=> UDP + Undecaprenyl-diphospho-N-acetylmuramoyl-(N-acetylglucosamine)-L-alanyl-gamma-D-glutamyl-L-lysyl-D-alanyl-D-alanine in the cytosol. UDP-N-acetyl-D-glucosamine:N-acetyl-alpha-D-muramyl(oyl-L-Ala-gamma-D-Glu-L-Lys-D-Ala-D-Ala)-diphosphoundecaprenol 4-beta-N-acetylglucosaminlytransferase (EC 2.4.1.227), encoded by murG. KEGG R05662.
- ATP + NH3 + Undecaprenyl-diphospho-N-acetylmuramoyl-(N-acetylglucosamine)-L-alanyl-gamma-D-glutamyl-L-lysyl-D-alanyl-D-alanine => ADP + Phosphate + H+ + Undecaprenyl-diphospho-N-acetylmuramoyl-(N-acetylglucosamine)-L-alanyl-D-isoglutaminyl-L-lysyl-D-alanyl-D-alanine in the cytosol. Undecaprenyl-diphospho-N-acetylmuramoyl-(N-acetylglucosamine)-L-alanyl-gamma-D-glutamyl-L-lysyl-D-alanyl-D-alanine:ammonia ligase (ADP-forming) (EC 6.3.5.-), encoded by glnA. KEGG R05030.

Subsystem: Peptidoglycan biosynthesis